Respiration in Helicobacter pylori F32
Subsystem of AGORA2 Helicobacter pylori F32, a genome-scale metabolic model of Helicobacter pylori F32, version 2.01. It holds 6 reactions and 6 genes.
Reactions are grouped by the subsystem they have in other AGORA2 strains.

1. ATP synthase (four protons for one ATP), periplasmatic (ATPS4pp)
   ADP [cytoplasm] + 4 H+ [periplasm] + phosphate [cytoplasm] → ATP [cytoplasm] + H2O [cytoplasm] + 3 H+ [cytoplasm]

2. cytochrome-c oxidase (2 protons) (CYO1b), EC 1.9.3.1
   2 Ferrocytochrome C + 2 H+ + 0.5 O2 → 2 Ferricytochrome c + H2O  (cytoplasm)
   Genes: HPF32_RS00800 or HPF32_RS00795 or HPF32_RS00790 or HPF32_RS00785

3. Cytochrome oxidase, proton pump (Menaquinol), periplasmatic (CYOmqpp)
   4 H+ [cytoplasm] + Menaquinol 8 [cytoplasm] + 0.5 O2 [cytoplasm] → H2O [cytoplasm] + 4 H+ [periplasm] + Menaquinone 8 [cytoplasm]

4. Fe2 NAD oxidoreductase (FE2DH)
   2 Fe2+ + H+ + NAD+ ⇌ 2 Fe3+ + NADH  (cytoplasm)
   Genes: HPF32_RS01290

5. flavin reductase (NAD) (FLVRx), EC 1.5.1.36, 1.5.1.41
   H+ + NADH + Riboflavin → NAD+ + Reduced riboflavin  (cytoplasm)
   Genes: HPF32_RS02880

6. NADH dehydrogenase (ubiquinone-8 & 3.5 protons), periplasmatic (NADH6pp)
   4.5 H+ [cytoplasm] + NADH [cytoplasm] + Ubiquinone-8 [cytoplasm] → 3.5 H+ [periplasm] + NAD+ [cytoplasm] + Ubiquinol-8 [cytoplasm]

Genes: HPF32_RS00800, HPF32_RS00795, HPF32_RS00790, HPF32_RS00785, HPF32_RS01290, HPF32_RS02880